CoA synthesis in Escherichia coli KTE58
Subsystem of AGORA2 Escherichia coli KTE58, a genome-scale metabolic model of Escherichia coli KTE58, version 2.01. It holds 13 reactions and 11 genes.

reaction | equation | compartment | EC | gene rule | PMID
r0578: ATP:Pantothenate 4-Phosphotransferase | ATP + pantetheine <-> ADP + proton + Pantetheine 4-phosphate | cytosol | 2.7.1.33 | 1182665.3.5014_7.peg | -
PTPAT: Phosphopantetheine Adenylyltransferase (Ec 2.7.7.3) | ATP + proton + Pantetheine 4-phosphate -> Dephospho-CoA + Diphosphate | cytosol | - | 1182665.3.4629_15.peg | -
DPCOAK: Dephospho Coenzyme A Kinase | ATP + Dephospho-CoA -> ADP + Coenzyme A + proton | cytosol | 2.7.1.24 | 1182665.3.819_12.peg | -
2DHPL: 2 dehydropantoate formaldehyde lyase 3 methyl 2 oxobutanoate forming | 2-Dehydropantoate <-> 3-methyl-2-oxobutanoate + formaldehyde | cytosol | - | A1SO_RS00555 | -
MOHMT: 3-methyl-2-oxobutanoate hydroxymethyltransferase | 3-methyl-2-oxobutanoate + Water + 5,10-Methylenetetrahydrofolate -> 2-Dehydropantoate + 5,6,7,8-Tetrahydrofolate | cytosol | 2.1.2.11 | 1182665.3.853.peg | -
DPR: 2-dehydropantoate 2-reductase | 2-Dehydropantoate + proton + Nicotinamide adenine dinucleotide phosphate - reduced -> Nicotinamide adenine dinucleotide phosphate + (R)-Pantoate | cytosol | 1.1.1.169 | 1182665.3.1125.peg | -
PANTS: pantothenate synthase | beta-alanine + ATP + (R)-Pantoate -> AMP + proton + (R)-Pantothenate + Diphosphate | cytosol | 6.3.2.1 | 1182665.3.852.peg | -
PNTK: Pantothenate Kinase | ATP + (R)-Pantothenate -> D-4-Phosphopantothenate + ADP + proton | cytosol | 2.7.1.33 | 1182665.3.5014_7.peg | -
PPNCL3: Phosphopantothenate-Cysteine Ligase | D-4-Phosphopantothenate + ATP + L-cysteine -> N-((R)-4-Phosphopantothenoyl)-L-cysteine + AMP + proton + Diphosphate | cytosol | 6.3.2.-, 6.3.2.5 | A1SO_RS02590 | -
PPCDC: Phosphopantothenoylcysteine Decarboxylase | N-((R)-4-Phosphopantothenoyl)-L-cysteine + proton -> Carbon dioxide + Pantetheine 4-phosphate | cytosol | 4.1.1.36 | 1182665.3.4634.peg | -
r0671: (R)-4-Phosphopantothenate:L-Cysteine Ligase Ec:6.3.2.5 | D-4-Phosphopantothenate + CTP + L-cysteine -> N-((R)-4-Phosphopantothenoyl)-L-cysteine + CMP + proton + Diphosphate | cytosol | 6.3.2.5 | 1182665.3.4634.peg | -
ACPS1: acyl-carrier protein synthase | apoprotein + Coenzyme A -> acyl carrier protein + proton + adenosine 3,5-bismonophosphate(4-) | cytosol | 2.7.8.7 | A1SO_RS08690 | -
ACPpds: [acyl-carrier-protein] phosphodiesterase | acyl carrier protein + Water -> apoprotein + proton + Pantetheine 4-phosphate | cytosol | 3.1.4.14 | A1SO_RS19135 | -

Genes: A1SO_RS00555, A1SO_RS08690, A1SO_RS19135, 1182665.3.819_12.peg, 1182665.3.1125.peg, 1182665.3.853.peg, 1182665.3.852.peg, 1182665.3.5014_7.peg, 1182665.3.4634.peg, A1SO_RS02590, 1182665.3.4629_15.peg